Galactose metabolism in Corynebacterium ulcerans
Subsystem of 65058.66 (emmamglass/PATHGENN), a genome-scale metabolic model of Corynebacterium ulcerans. It holds 8 reactions and 10 genes.
The model file names no subsystems; reactions are grouped by the subsystem or pathway that their identifiers have in BiGG, VMH, KEGG or MetaCyc, so a group may be only a fragment of its pathway.
Gene identifiers with a prefix, such as cun:Cul210932_0898, appear to be sequence matches in KEGG and can belong to other species.

1. ATP:D-galactose 1-phosphotransferase, EC 2.7.1.6
   Galactose + ATP <-> D-Galactose 1-phosphate + ADP + H+  (cytosol)
   Genes: cun:Cul210932_0898 or cun:Cul210932_1659

2. UDPglucose:alpha-D-galactose-1-phosphate uridylyltransferase, EC 2.7.7.12
   UDP-glucose + D-Galactose 1-phosphate <-> UDP-galactose + Glucose-1-phosphate  (cytosol)
   Genes: cun:Cul210932_0897 or slp:Slip_0518

3. UDP-D-galactopyranose furanomutase, EC 5.4.99.9
   UDP-galactose <-> UDP-D-galacto-1,4-furanose  (cytosol)
   Genes: cun:Cul210932_2180

4. 4-epimerase, EC 5.1.3.2
   UDP-glucose <-> UDP-galactose  (cytosol)
   Genes: cun:Cul210932_1394

5. Sucrose Alpha-Glucohydrolase, EC 3.2.1.10, 3.2.1.20, 3.2.1.26
   Sucrose + H2O <-> D-Fructose + ALPHA-D-GLUCOSE  (cytosol)
   Genes: cun:Cul210932_0073 or dco:SAMEA4475696_1400 or cun:Cul210932_0873

6. Stachyose Fructohydrolase, EC 3.2.1.26
   Stachyose + H2O <-> Manninotriose + D-Fructose  (cytosol)
   Genes: cun:Cul210932_0873

7. Raffinose Fructohydrolase, EC 3.2.1.26
   Melitose + H2O <-> Melibiose + D-Fructose  (cytosol)
   Genes: cun:Cul210932_0873

8. ATP:D-tagatose-6-phosphate 1-phosphotransferase, EC 2.7.1.11, 2.7.1.144, 2.7.1.56
   D-Tagatose 6-phosphate + ATP <-> D-Tagatose 1,6-biphosphate + ADP + H+  (cytosol)
   Genes: cuc:CULC809_00926